One subsystem of Gut microbiome atlas model msp_0999, a genome-scale metabolic model of Collinsella stercoris (metagenomic species pangenome msp_0999): 6 reactions.
The model file names no subsystems; reactions are grouped by the subsystem or pathway that their identifiers have in BiGG, VMH, KEGG or MetaCyc, so a group may be only a fragment of its pathway.

- PRPP + 5-FU -> PPi + 5-Fluorouridine monophosphate in the cytosol. 5-fluorouridine monophosphate:diphosphate (EC 2.4.2.10), no gene assigned.
- PRPP + Mercaptopurine <-> PPi + 6-Thioinosine 5'-monophosphate in the cytosol. 6-thioinosine 5'-monophosphate:diphosphate (EC 2.4.2.8), no gene assigned.
- H2O + NAD + 6-Thioinosine 5'-monophosphate <-> NADH + H+ + 6-Thioxanthine 5'-monophosphate in the cytosol. 6-thioinosine 5'-monophosphate:NAD+ oxidoreductase (EC 1.1.1.205), no gene assigned.
- PRPP + 6-Methylmercaptopurine -> PPi + 6-Methylthioinosine-5'-monophosphate in the cytosol. 6-methylthiopurine 5'-monophosphate ribonucleotide:diphosphate (EC 2.4.2.8), no gene assigned.
- PRPP + Thioguanine <-> PPi + 6-Thioguanosine monophosphate in the cytosol. 6-thioguanosine monophosphate:diphosphate (EC 2.4.2.8), no gene assigned.
- PPi + AMP + L-Glutamate + H+ + 6-Thioguanosine monophosphate -> H2O + ATP + L-Glutamine + 6-Thioxanthine 5'-monophosphate in the cytosol. 6-thioxanthine 5'-monophosphate:L-glutamine amido-ligase (EC 6.3.5.2), no gene assigned.

Subsystem: Drug metabolism - other enzymes